superpathway of chorismate metabolism in Lactobacillus crispatus
Subsystem of Lactobacillus crispatus 125-2-CHN (Tjmoutinho/Lactobacillus), a genome-scale metabolic model of Lactobacillus crispatus. It holds 3 reactions and 1 gene.
The model file names no subsystems; reactions are grouped by the subsystem or pathway that their identifiers have in BiGG, VMH, KEGG or MetaCyc, so a group may be only a fragment of its pathway.

1. GTP 7,8-8,9-dihydrolase, EC 3.5.4.16
   H2O + GTP → Formate + H+ + 7,8-Dihydroneopterin 3'-triphosphate  (cytosol)
   Genes: 575595_._3_._peg_._821

2. 1,4-dihydroxy-2-naphthoate octaprenyltransferase, EC 2.5.1.74
   1-4-Dihydroxy-2-naphthoate + Farnesylfarnesylgeraniol → CO2 + PPi + 2-Demethylmenaquinol 8  (cytosol)

3. S-adenosylmethione:2-demthylmenaquinole methyltransferase (menaquinone 8), EC 2.1.1.163
   S-Adenosyl-L-methionine + 2-Demethylmenaquinol 8 → S-Adenosyl-homocysteine + H+ + Menaquinol 8  (cytosol)